Model Exported from COBRA Toolbox (emilpaulitz/PCM): glycerophospholipid metabolism
Organism: an organism or community that the file does not name
4 reactions.

- H2O, water [cytosol] + [GP0101] PC(16:0/18:2(9Z,12Z)) [outerChloroplastEnvelopeMembrane] => Choline [cytosol] + H+, proton [cytosol] + [GP1001] PA(16:0/18:2(9Z,12Z)), eukaryotic [outerChloroplastEnvelopeMembrane]. phospholipase D (EC 3.1.4.4), no gene assigned.
- H2O, water [cytosol] + [GP0101] PC(18:2(9Z,12Z)/18:2(9Z,12Z)) [outerChloroplastEnvelopeMembrane] => Choline [cytosol] + H+, proton [cytosol] + [GP1001] PA(18:2(9Z,12Z)/18:2(9Z,12Z)) [outerChloroplastEnvelopeMembrane]. phospholipase D (EC 3.1.4.4), no gene assigned.
- NADH + H+, proton + glycerone phosphate => NAD+ + sn-Glycerol 3-phosphate in the chloroplast. sn-Glycerol-3-phosphate:NAD+ 2-oxidoreductase (EC 1.1.1.8), no gene assigned.
- NADP+ + sn-Glycerol 3-phosphate => NADPH + H+, proton + glycerone phosphate in the chloroplast. sn-glycerol-3-phosphate:NADP+ 2-oxidoreductase (EC 1.1.1.94), no gene assigned. Evidence and GPR from Uniprot or BRENDA